# Peptidoglycan biosynthesis - Enterobacter sp. PGRG2
KEGG pathway enj00550
Organism: Enterobacter sp. PGRG2 (Prokaryotes > Bacteria > Enterobacteria > Enterobacter)
The steps and any description are KEGG's general ones. This genome's genes are matched to them by orthology.
Class: Metabolism > Glycan biosynthesis and metabolism

[Reactions]
  UDP-N-acetyl-alpha-D-glucosamine => UDP-N-acetyl-3-(1-carboxyvinyl)-D-glucosamine. Phosphoenolpyruvate + UDP-N-acetyl-alpha-D-glucosamine <=> UDP-N-acetyl-3-(1-carboxyvinyl)-D-glucosamine + Orthophosphate (R00660, EC 2.5.1.7). Catalysed by UDP-N-acetylglucosamine 1-carboxyvinyltransferase: murA (QRD42_02490).
  UDP-N-acetyl-3-(1-carboxyvinyl)-D-glucosamine => UDP-N-acetylmuramate. UDP-N-acetylmuramate + NAD+ <=> UDP-N-acetyl-3-(1-carboxyvinyl)-D-glucosamine + NADH + H+ (R03191, EC 1.3.1.98). Catalysed by UDP-N-acetylmuramate dehydrogenase: murB (QRD42_06100).
  UDP-N-acetylmuramate => UDP-N-acetylmuramoyl-L-alanine. ATP + UDP-N-acetylmuramate + L-Alanine <=> ADP + Orthophosphate + UDP-N-acetylmuramoyl-L-alanine (R03193, EC 6.3.2.8). Catalysed by UDP-N-acetylmuramate--alanine ligase: murC (QRD42_08370).
  UDP-N-acetylmuramoyl-L-alanine => UDP-N-acetylmuramoyl-L-alanyl-D-glutamate. ATP + UDP-N-acetylmuramoyl-L-alanine + D-Glutamate <=> ADP + Orthophosphate + UDP-N-acetylmuramoyl-L-alanyl-D-glutamate (R02783, EC 6.3.2.9). Catalysed by UDP-N-acetylmuramoylalanine--D-glutamate ligase: murD (QRD42_08355).
  UDP-N-acetylmuramoyl-L-alanyl-gamma-D-glutamyl-L-lysine + D-Alanyl-D-alanine => UDPMurNAc(oyl-L-Ala-D-gamma-Glu-L-Lys-D-Ala-D-Ala). ATP + UDP-N-acetylmuramoyl-L-alanyl-gamma-D-glutamyl-L-lysine + D-Alanyl-D-alanine <=> ADP + Orthophosphate + UDPMurNAc(oyl-L-Ala-D-gamma-Glu-L-Lys-D-Ala-D-Ala) (R04573, EC 6.3.2.10). Catalysed by UDP-N-acetylmuramoyl-tripeptide--D-alanyl-D-alanine ligase: murF (QRD42_08345).
  UDPMurNAc(oyl-L-Ala-D-gamma-Glu-L-Lys-D-Ala-D-Ala) + di-trans,poly-cis-Undecaprenyl phosphate => MurAc(oyl-L-Ala-D-gamma-Glu-L-Lys-D-Ala-D-Ala)-diphospho-undecaprenol. UDPMurNAc(oyl-L-Ala-D-gamma-Glu-L-Lys-D-Ala-D-Ala) + di-trans,poly-cis-Undecaprenyl phosphate <=> UMP + MurAc(oyl-L-Ala-D-gamma-Glu-L-Lys-D-Ala-D-Ala)-diphospho-undecaprenol (R05629, EC 2.7.8.13). Catalysed by phospho-N-acetylmuramoyl-pentapeptide-transferase: mraY (QRD42_08350).
  MurAc(oyl-L-Ala-D-gamma-Glu-L-Lys-D-Ala-D-Ala)-diphospho-undecaprenol => Undecaprenyl-diphospho-N-acetylmuramoyl-(N-acetylglucosamine)-L-alanyl-gamma-D-glutamyl-L-lysyl-D-alanyl-D-alanine. MurAc(oyl-L-Ala-D-gamma-Glu-L-Lys-D-Ala-D-Ala)-diphospho-undecaprenol + UDP-N-acetyl-alpha-D-glucosamine <=> Undecaprenyl-diphospho-N-acetylmuramoyl-(N-acetylglucosamine)-L-alanyl-gamma-D-glutamyl-L-lysyl-D-alanyl-D-alanine + UDP (R05662, EC 2.4.1.227). Catalysed by UDP-N-acetylglucosamine--N-acetylmuramyl-(pentapeptide) pyrophosphoryl-undecaprenol N-acetylglucosamine transferase: murG (QRD42_08365).
  UDP-N-acetylmuramoyl-L-alanyl-D-glutamate => UDP-N-acetylmuramoyl-L-alanyl-gamma-D-glutamyl-meso-2,6-diaminopimelate. ATP + UDP-N-acetylmuramoyl-L-alanyl-D-glutamate + meso-2,6-Diaminoheptanedioate <=> ADP + Orthophosphate + UDP-N-acetylmuramoyl-L-alanyl-gamma-D-glutamyl-meso-2,6-diaminopimelate (R02788, EC 6.3.2.13). Catalysed by UDP-N-acetylmuramoyl-L-alanyl-D-glutamate--2,6-diaminopimelate ligase: murE (QRD42_08340).
  UDP-N-acetylmuramoyl-L-alanyl-gamma-D-glutamyl-meso-2,6-diaminopimelate + D-Alanyl-D-alanine => UDP-N-acetylmuramoyl-L-alanyl-D-glutamyl-6-carboxy-L-lysyl-D-alanyl-D-alanine. ATP + UDP-N-acetylmuramoyl-L-alanyl-gamma-D-glutamyl-meso-2,6-diaminopimelate + D-Alanyl-D-alanine <=> ADP + Orthophosphate + UDP-N-acetylmuramoyl-L-alanyl-D-glutamyl-6-carboxy-L-lysyl-D-alanyl-D-alanine (R04617, EC 6.3.2.10). Catalysed by UDP-N-acetylmuramoyl-tripeptide--D-alanyl-D-alanine ligase: murF.
  UDP-N-acetylmuramoyl-L-alanyl-D-glutamyl-6-carboxy-L-lysyl-D-alanyl-D-alanine + di-trans,poly-cis-Undecaprenyl phosphate => Undecaprenyl-diphospho-N-acetylmuramoyl-L-alanyl-D-glutamyl-meso-2,6-diaminopimeloyl-D-alanyl-D-alanine. UDP-N-acetylmuramoyl-L-alanyl-D-glutamyl-6-carboxy-L-lysyl-D-alanyl-D-alanine + di-trans,poly-cis-Undecaprenyl phosphate <=> UMP + Undecaprenyl-diphospho-N-acetylmuramoyl-L-alanyl-D-glutamyl-meso-2,6-diaminopimeloyl-D-alanyl-D-alanine (R05630, EC 2.7.8.13). Catalysed by phospho-N-acetylmuramoyl-pentapeptide-transferase: mraY.
  Undecaprenyl-diphospho-N-acetylmuramoyl-L-alanyl-D-glutamyl-meso-2,6-diaminopimeloyl-D-alanyl-D-alanine => Undecaprenyl-diphospho-N-acetylmuramoyl-(N-acetylglucosamine)-L-alanyl-D-glutamyl-meso-2,6-diaminopimeloyl-D-alanyl-D-alanine. Undecaprenyl-diphospho-N-acetylmuramoyl-L-alanyl-D-glutamyl-meso-2,6-diaminopimeloyl-D-alanyl-D-alanine + UDP-N-acetyl-alpha-D-glucosamine <=> Undecaprenyl-diphospho-N-acetylmuramoyl-(N-acetylglucosamine)-L-alanyl-D-glutamyl-meso-2,6-diaminopimeloyl-D-alanyl-D-alanine + UDP (R05032, EC 2.4.1.227). Catalysed by UDP-N-acetylglucosamine--N-acetylmuramyl-(pentapeptide) pyrophosphoryl-undecaprenol N-acetylglucosamine transferase: murG.
  UDP-N-acetyl-3-(1-carboxyvinyl)-D-glucosamine => UDP-N-acetylmuramate. UDP-N-acetylmuramate + NADP+ <=> UDP-N-acetyl-3-(1-carboxyvinyl)-D-glucosamine + NADPH + H+ (R03192, EC 1.3.1.98). Catalysed by UDP-N-acetylmuramate dehydrogenase: murB.
  D-Alanine <=> D-Alanyl-D-alanine. ATP + 2 D-Alanine <=> ADP + Orthophosphate + D-Alanyl-D-alanine (R01150, EC 6.3.2.4). Catalysed by D-alanine-D-alanine ligase: QRD42_08375, ddlA (QRD42_09315).
  trans,trans-Farnesyl diphosphate => di-trans,poly-cis-Undecaprenyl diphosphate. trans,trans-Farnesyl diphosphate + 8 Isopentenyl diphosphate <=> di-trans,poly-cis-Undecaprenyl diphosphate + 8 Diphosphate (R06447, EC 2.5.1.31). Catalysed by undecaprenyl diphosphate synthase: ispU (QRD42_08755).
  di-trans,poly-cis-Undecaprenyl diphosphate => di-trans,poly-cis-Undecaprenyl phosphate. di-trans,poly-cis-Undecaprenyl diphosphate + H2O <=> di-trans,poly-cis-Undecaprenyl phosphate + Orthophosphate (R05627, EC 3.6.1.27). Catalysed by undecaprenyl-diphosphatase: bacA (QRD42_01865); undecaprenyl-diphosphatase: ybjG (QRD42_11965).

[Other genes on the map]
  mtgA (QRD42_02580): (GenBank) monofunctional biosynthetic peptidoglycan transglycosylase [K03814; EC 2.4.99.28]
  mrcA (QRD42_03480): (GenBank) peptidoglycan glycosyltransferase/peptidoglycan DD-transpeptidase MrcA [K05366; EC 2.4.99.28, 3.4.16.4]
  mrcB (QRD42_08620): (GenBank) bifunctional glycosyl transferase/transpeptidase [K05365; EC 2.4.99.28, 3.4.16.4]
  pbpC (QRD42_19050): (GenBank) peptidoglycan glycosyltransferase PbpC [K05367; EC 2.4.99.28]
  ftsW (QRD42_08360): (GenBank) cell division protein FtsW [K03588; EC 2.4.99.28]
  mrdB (QRD42_10675): (GenBank) peptidoglycan glycosyltransferase MrdB [K05837; EC 2.4.99.28]
  mrdA (QRD42_10680): (GenBank) peptidoglycan DD-transpeptidase MrdA [K05515; EC 3.4.16.4]
  ftsI (QRD42_08335): (GenBank) peptidoglycan glycosyltransferase FtsI [K03587; EC 3.4.16.4]
  ftsI (QRD42_16110): (GenBank) peptidoglycan glycosyltransferase FtsI [K03587; EC 3.4.16.4]
  dacA (QRD42_10665): (GenBank) D-alanyl-D-alanine carboxypeptidase DacA [K07258; EC 3.4.16.4]
  dacC (QRD42_11955): (GenBank) serine-type D-Ala-D-Ala carboxypeptidase [K07258; EC 3.4.16.4]
  dacD (QRD42_17260): (GenBank) serine-type D-Ala-D-Ala carboxypeptidase DacD [K07258; EC 3.4.16.4]
  dacB (QRD42_02455): (GenBank) serine-type D-Ala-D-Ala carboxypeptidase [K07259; EC 3.4.16.4, 3.4.21.-]
